A KEGG organism pathway
Organism: Acinetobacter baumannii LAC-4 (Prokaryotes > Bacteria > other Gammaproteobacteria > Acinetobacter)
Projected from a reference pathway through KEGG orthologs, so not all of it need apply to this organism.

## Reactions
  UDP-glucose => UDP-glucuronate. UDP-glucose + H2O + 2 NAD+ <=> UDP-glucuronate + 2 NADH + 2 H+ (R00286, EC 1.1.1.22). Catalysed by UDPglucose 6-dehydrogenase: ABLAC_36870.
  D-Glucarate <=> 5-Dehydro-4-deoxy-D-glucarate. D-Glucarate <=> 5-Dehydro-4-deoxy-D-glucarate + H2O (R02752, EC 4.2.1.40). Catalysed by glucarate dehydratase: ABLAC_19410.
  5-Dehydro-4-deoxy-D-glucarate <=> 2,5-Dioxopentanoate. 5-Dehydro-4-deoxy-D-glucarate <=> 2,5-Dioxopentanoate + H2O + CO2 (R02279, EC 4.2.1.41). Catalysed by 5-dehydro-4-deoxyglucarate dehydratase: ABLAC_19420.
  2,5-Dioxopentanoate <=> 2-Oxoglutarate. 2,5-Dioxopentanoate + NADP+ + H2O <=> 2-Oxoglutarate + NADPH + H+ (R00264, EC 1.2.1.26). Catalysed by 2,5-dioxopentanoate dehydrogenase: ABLAC_27120, ABLAC_26760, ABLAC_21570, ABLAC_19430.
  D-Glucarate <=> 2-Dehydro-3-deoxy-D-glucarate. D-Glucarate <=> 2-Dehydro-3-deoxy-D-glucarate + H2O (R08056, EC 4.2.1.40). Catalysed by glucarate dehydratase: ABLAC_19410.
  L-Arabinonate <=> 2-Dehydro-3-deoxy-L-arabinonate. L-Arabinonate <=> 2-Dehydro-3-deoxy-L-arabinonate + H2O (R02522, EC 4.2.1.25). Catalysed by L-arabonate dehydrase: ABLAC_27150.
  D-Galactarate <=> 5-Dehydro-4-deoxy-D-glucarate. D-Galactarate <=> 5-Dehydro-4-deoxy-D-glucarate + H2O (R05608, EC 4.2.1.42). Catalysed by galactarate dehydratase: ABLAC_19390.

Name of this pathway: Ascorbate and aldarate metabolism - Acinetobacter baumannii LAC-4
KEGG pathway abal00053
Class: Metabolism > Carbohydrate metabolism
